NAD Metabolism in an organism or community that the file does not name
Subsystem of SRR9205668.asm1 (Gibbons-Lab/2021_microbiome_course_data), a genome-scale metabolic model of an organism or community that the file does not name. It holds 6 reactions and 6 genes.
The model file names no subsystems; reactions are grouped by the subsystem or pathway that their identifiers have in BiGG, VMH, KEGG or MetaCyc, so a group may be only a fragment of its pathway.

1. Deamino-NAD+ nucleotidohydrolase, EC 3.6.1.22, 3.6.1.9
   Deamino-NAD+ + H2O → AMP + 2 H+ + Nicotinate D-ribonucleotide  (cytosol)
   Genes: k141_44_3
   KEGG R03004; MetaNetX MNXR97624

2. 5'-nucleotidase, EC 3.1.3.-, 3.1.3.5
   H2O + Nicotinate D-ribonucleotide → Nicotinate D-ribonucleoside + Phosphate  (cytosol)
   Genes: k141_36_63
   Rhea 30935, 30936; KEGG R03346; MetaNetX MNXR102027

3. Nicotinate-mononucleotide adenylyltransferase, EC 6.3.5.1
   ATP + Deamino-NAD+ + L-Glutamine + H2O → AMP + L-Glutamate + H+ + NAD+ + Diphosphate  (cytosol)
   Genes: k141_13_3 or k141_5_44
   Rhea 24384, 24385; KEGG R00257; MetaNetX MNXR97678

4. Nicotinamide ribonucleotide phosphohydrolase, EC 3.1.3.-, 3.1.3.5
   H2O + NMN → Phosphate + N Ribosylnicotinamide  (cytosol)
   Genes: k141_36_63
   Rhea 30815, 30816; KEGG R02323; MetaNetX MNXR101970

5. Purine nucleoside phosphorylase, EC 2.4.2.1
   Phosphate + N Ribosylnicotinamide ⇌ H+ + Nicotinamide + Alpha-D-Ribose 1-phosphate  (cytosol)
   Genes: k141_13_106 or k141_57_23
   KEGG R02294; MetaNetX MNXR103048

6. Nucleotide phosphatase, EC 2.4.2.1
   H+ + Nicotinate + Alpha-D-Ribose 1-phosphate → Nicotinate D-ribonucleoside + Phosphate  (cytosol)
   Genes: k141_13_106
   KEGG R02295; MetaNetX MNXR102011

Genes: k141_44_3, k141_13_3, k141_5_44, k141_36_63, k141_13_106, k141_57_23